manualGapfilling (sysbiolux/ISB705MetabolicNetworkModeling): Cysteine metabolism
Organism: Arabidopsis thaliana
5 reactions and 5 genes.

1. serine O-acetyltransferase, putative (R00586_c)
   Acetyl-CoA + L-Serine_c => CoA_c + O-Acetyl-L-serine  (unknownCompartment3)
   Genes: SERAT2;1 [AT1G55920] or SERAT1;1 [AT5G56760]
   Note: GENE_LIST: AT1G55920 AT5G56760
Gene Name:
Enzyme Name: serine O-acetyltransferase, putative
EC: 2.3.1.30

2. pyridoxal-5'-phosphate-dependent enzyme, beta family protein (R00897_c)
   Hydrogen sulfide_c + O-Acetyl-L-serine => Acetate_c + L-Cysteine  (unknownCompartment3)
   Note: GENE_LIST:
Gene Name:
Enzyme Name: pyridoxal-5'-phosphate-dependent enzyme, beta family protein
EC: 2.5.1.65

3. cystathionine beta-lyase, chloroplast / beta-cystathionase / cysteine lyase (CBL) (R00782_c)
   H2O_c + L-Cysteine => Hydrogen sulfide_c + NH3_c + Pyruvate_c  (unknownCompartment3)
   Note: GENE_LIST:
Gene Name:
Enzyme Name: cystathionine beta-lyase, chloroplast / beta-cystathionase / cysteine lyase (CBL)
EC: 4.4.1.1

4. tRNA synthetase class I (C) family protein (R03650_c)
   ATP_c + L-Cysteine + tRNA(Cys)_c => AMP_c + L-Cysteinyl-tRNA(Cys)_c + Pyrophosphate_c  (unknownCompartment3)
   Genes: SYCO ARATH [AT2G31170] or AT3G56300 or AT5G38830
   Note: GENE_LIST: AT2G31170 AT3G56300 AT5G38830
Gene Name:
Enzyme Name: tRNA synthetase class I (C) family protein
EC: 6.1.1.16

5. pyridoxal-5'-phosphate-dependent enzyme, beta family protein (R04859_c)
   H+_c + O-Acetyl-L-serine + Thioredoxin + Thiosulfate => Acetate_c + L-Cysteine + Oxidized thioredoxin + Sulfite  (unknownCompartment3)
   Note: GENE_LIST:
Gene Name:
Enzyme Name: pyridoxal-5'-phosphate-dependent enzyme, beta family protein
EC: 2.5.1.49

Genes: SERAT2;1, SERAT1;1, SYCO ARATH, AT3G56300, AT5G38830